Pathway: Biotin metabolism - Alteromonas sp. CI.11.F.A3
KEGG pathway altf00780
Organism: Alteromonas sp. CI.11.F.A3 (Prokaryotes > Bacteria > other Gammaproteobacteria > Alteromonas)
The steps and any description are KEGG's general ones. This genome's genes are matched to them by orthology.
Only part of this genome's gene assignments is listed here.
Class: Metabolism > Metabolism of cofactors and vitamins

[Reactions]
Malonyl-[acp] methyl ester => 3-Ketoglutaryl-[acp] methyl ester. Malonyl-[acp] methyl ester + Malonyl-[acyl-carrier protein] <=> 3-Ketoglutaryl-[acp] methyl ester + CO2 + Acyl-carrier protein (R10115, EC 2.3.1.41). Catalysed by 3-oxoacyl-[acyl-carrier-protein] synthase I: fabB (R1T43_08310).
Glutaryl-[acp] methyl ester => 3-Ketopimeloyl-[acp] methyl ester. Glutaryl-[acp] methyl ester + Malonyl-[acyl-carrier protein] <=> 3-Ketopimeloyl-[acp] methyl ester + CO2 + Acyl-carrier protein (R10119, EC 2.3.1.41). Catalysed by 3-oxoacyl-[acyl-carrier-protein] synthase I: fabB.
Pimeloyl-[acyl-carrier protein] methyl ester => Pimeloyl-[acyl-carrier protein]. Pimeloyl-[acyl-carrier protein] methyl ester + H2O <=> Pimeloyl-[acyl-carrier protein] + Methanol (R09725, EC 3.1.1.85). Catalysed by pimeloyl-[acyl-carrier protein] methyl ester esterase: bioH (R1T43_01085).
